1298595.6 (emmamglass/ProbioticsAndWomensHealth): Chloroalkane and chloroalkene degradation
Organism: Veillonella rogosae JCM 15642
4 reactions and 3 genes.
The model file names no subsystems; reactions are grouped by the subsystem or pathway that their identifiers have in BiGG, VMH, KEGG or MetaCyc, so a group may be only a fragment of its pathway.
Gene identifiers with a prefix, such as toc:Toce_0214, appear to be sequence matches in KEGG and can belong to other species.

reaction | equation | compartment | EC | gene rule | PMID
cis-3-Chloro-2-propene-1-ol:NAD+ oxidoreductase | cis-3-Chloro-2-propene-1-ol + NAD <-> cis-3-Chloroallyl aldehyde + NADH + H+ | cytosol | 1.1.1.1 | toc:Toce_0214 | -
rxn06890 | H2O + cis-3-Chloroallyl aldehyde -> cis-3-Chloroacrylic acid + 3 H+ | cytosol | 1.2.1.3 | vdn:NCTC11831_01493 | -
Chloroacetaldehyde:NAD+ oxidoreductase | 2-Chloroethanal + H2O + NAD <-> Chloroacetic acid + NADH + 2 H+ | cytosol | 1.2.1.-, 1.2.1.3 | vdn:NCTC11831_01493 | -
Reduced Ferredoxin:Acetylene Oxidoreductase (Atp-Hydrolysing) | Ethyne + H2O + ATP + H+ + Reducedferredoxin <-> Ethylene + ADP + Phosphate + Oxidizedferredoxin | cytosol | 1.18.6.1 | rpe:RPE_3190 | -